Pseudomonas putida KT2440 merged with RP_model_1_4 (brsynth/rptools): seed:pyrimidine conversions/dTMP to Thymine
Organism: Pseudomonas putida KT2440
24 reactions and 12 genes.

- dCTP + ADP ⇌ ATP + dCDP in the cytoplasm. R16AA0DCC (EC 2.7.4.6), encoded by NDK_PSEPK. Rhea 27678, 27679; KEGG R02326; MetaNetX MNXR101939.
- dCMP + ATP ⇌ dCDP + ADP in the cytoplasm. RBCD1B1DF (EC 2.7.4.13, 2.7.4.14, 2.7.4.25), encoded by KCY_PSEPK. Rhea 25094, 25095; KEGG R01665; MetaNetX MNXR97053.
- dTDP + ADP ⇌ dTMP + ATP in the cytoplasm. R1CA49BF6 (EC 2.7.4.12, 2.7.4.13, 2.7.4.9), encoded by Q88HJ3_PSEPK. Rhea 13517, 13518; KEGG R02094; MetaNetX MNXR97804.
- H2O + dTMP → thymidine + phosphate in the cytoplasm. R717DC0DD (EC 3.1.3.35, 3.1.3.5, 3.1.3.89), encoded by SURE_PSEPK. Rhea 11080, 11081; KEGG R01569; MetaNetX MNXR102035.
- UDP + ADP ⇌ ATP + UMP in the cytoplasm. R28BF4A7E (EC 2.7.4.14, 2.7.4.22, 2.7.4.4), encoded by KCY_PSEPK or PYRH_PSEPK. Rhea 24400, 24401; KEGG R00158; MetaNetX MNXR105118.
- H2O + UMP → uridine + phosphate in the cytoplasm. RAA59B1A1 (EC 3.1.3.5), encoded by SURE_PSEPK. Rhea 29359, 29360; KEGG R00963; MetaNetX MNXR102032.
- uracil + alpha-D-ribose 1-phosphate ⇌ uridine + phosphate in the cytoplasm. RFB2F9386 (EC 2.4.2.2, 2.4.2.3), no gene assigned. Rhea 24388, 24389; KEGG R01876; MetaNetX MNXR103377.
- CDP + ATP ⇌ CTP + ADP in the cytoplasm. R3B0400F0 (EC 2.7.4.6), encoded by NDK_PSEPK. Rhea 25237, 25238; KEGG R00570; MetaNetX MNXR101936.
- H(+) + H2O + CTP → UTP + NH4(+) in the cytoplasm. RBE969E8F (EC 3.5.4.13), encoded by DCD_PSEPK. Rhea 30335, 30336; KEGG R00568; MetaNetX MNXR97202.
- UTP + H2O + ATP + L-glutamine → 2 H(+) + CTP + ADP + L-glutamate + phosphate in the cytoplasm. R499438FB (EC 6.3.4.2), encoded by PYRG_PSEPK. Rhea 26426, 26427; KEGG R00573; MetaNetX MNXR96945.
- UTP + ADP ⇌ UDP + ATP in the cytoplasm. RD9B8313F (EC 2.7.4.6), encoded by NDK_PSEPK. Rhea 25098, 25099; KEGG R00156; MetaNetX MNXR101935.
- H2O + UMP → uridine + phosphate in the periplasmic space. R40C94460 (EC 3.1.3.5), encoded by Q88N04_PSEPK. Rhea 29359, 29360; KEGG R00963; MetaNetX MNXR102032.
- dTDP + ATP ⇌ dTTP + ADP in the cytoplasm. R47B0699A (EC 2.7.4.6), encoded by NDK_PSEPK. Rhea 27682, 27683; KEGG R02093; MetaNetX MNXR101937.
- H(+) + H2O + cytosine → NH4(+) + uracil in the cytoplasm. R4CA6511B (EC 3.5.4.1), encoded by Q88I13_PSEPK. Rhea 20605, 20606; KEGG R00974; MetaNetX MNXR96927.
- uracil + 5-phospho-alpha-D-ribose 1-diphosphate → diphosphate + UMP in the cytoplasm. RE96CC037 (EC 2.4.2.9), encoded by UPP_PSEPK. Rhea 13017, 13018; KEGG R00966; MetaNetX MNXR105142.
- H2O + dTMP → thymidine + phosphate in the periplasmic space. R7C854D89 (EC 3.1.3.35, 3.1.3.5, 3.1.3.89), encoded by Q88N04_PSEPK. Rhea 11080, 11081; KEGG R01569; MetaNetX MNXR102035.
- ATP + dUDP ⇌ dUTP + ADP in the cytoplasm. R887C9CD5 (EC 2.7.4.6), encoded by NDK_PSEPK. Rhea 28582, 28583; KEGG R02331; MetaNetX MNXR101938.
- H2O + dCMP → 2'-deoxycytidine + phosphate in the cytoplasm. RA49CA54F (EC 3.1.3.5, 3.1.3.89), encoded by SURE_PSEPK. Rhea 29363, 29364; KEGG R01664; MetaNetX MNXR102033.
- CDP + ADP ⇌ ATP + CMP in the cytoplasm. RBC3CBF86 (EC 2.7.4.14, 2.7.4.25), encoded by KCY_PSEPK. Rhea 11600, 11601; KEGG R00512; MetaNetX MNXR97047.
- H(+) + H2O + dCTP → NH4(+) + dUTP in the cytoplasm. RC8AE5CC9 (EC 3.5.4.13), encoded by DCD_PSEPK. Rhea 22680, 22681; KEGG R02325; MetaNetX MNXR97201.
- thioredoxin disulfide + NADPH → NADP(+) + thioredoxin in the cytoplasm. RD4FECEA7 (EC 1.6.4.5, 1.8.1.9), encoded by Q88CW1_PSEPK or Q88PR2_PSEPK. KEGG R02016; MetaNetX MNXR104766.
- H2O + CMP → cytidine + phosphate in the periplasmic space. RE4782928 (EC 3.1.3.5, 3.1.3.91), encoded by Q88N04_PSEPK. Rhea 29367, 29368; KEGG R00511; MetaNetX MNXR102034.
- H2O + dCMP → 2'-deoxycytidine + phosphate in the periplasmic space. RE5A4E7E2 (EC 3.1.3.5, 3.1.3.89), encoded by Q88N04_PSEPK. Rhea 29363, 29364; KEGG R01664; MetaNetX MNXR102033.
- H2O + CMP → cytidine + phosphate in the cytoplasm. RE6030202 (EC 3.1.3.5, 3.1.3.91), encoded by SURE_PSEPK. Rhea 29367, 29368; KEGG R00511; MetaNetX MNXR102034.